One subsystem of AGORA2 Aeromonas hydrophila 259, a genome-scale metabolic model of Aeromonas hydrophila 259, version 2.01: 6 reactions and 5 genes.

- N-Acetyl-D-galactosaminyl-1,4-beta-N-acetylneuraminyl-2,3-alpha-D- galactosyl-1,4-beta-D-glucosylceramide + H2O <-> N-acetylneuraminate + GA2 in the cytosol. N-Acetyl-D-galactosaminyl-(N-acetylneuraminyl)-D-galactosyl-D-glucosylceramide Hydrolase, encoded by F882_RS0110040 or F882_RS0108725.
- beta-D-Galactosyl-1,4-beta-D-glucosylceramide + N-acetylneuraminate <-> alpha-N-acetylneuraminosyl-(2->3)-beta-D-galactosyl-(1->4)-beta-D-glucosylceramide(1-) + H2O in the cytosol. (N-Acetylneuraminyl)-D-galactosyl-D-glucosylceramide hydrolase, encoded by F882_RS0108725 or F882_RS0110040.
- beta-D-Galactosyl-1,4-beta-D-glucosylceramide + H2O <-> D-Galactose + D-glucosyl-N-acylsphingosine in the cytosol. beta-D-Galactosyl-1,4-beta-D-glucosylceramide galactohydrolase, encoded by F882_RS0103640.
- beta-D-Galactosyl-1,4-beta-D-glucosylceramide + H2O <-> beta D-Galactose + D-glucosyl-N-acylsphingosine in the cytosol. beta-D-Galactosyl-1,4-beta-D-glucosylceramide galactohydrolase, encoded by F882_RS0103640.
- H2O + sphingomyelin betaine -> choline phosphate(1-) + N-acylsphingosine + H+ in the cytosol. Sphingomyelin Phosphodiesterase (EC 3.1.4.12), encoded by WP_041203830.1 or F882_RS0118870.
- N-acetylneuraminosyl-D-galactosyl-N-acetyl-D-galactosaminyl-(N-acetylneuraminosyl)-D-galactosyl-D-glucosylceramide dianion + H2O -> N-acetylneuraminate + ganglioside GM1 in the cytosol. Sialidase, Cytosol (Neu2), encoded by F882_RS0108725 or F882_RS0110040.

Genes: F882_RS0110040, F882_RS0108725, F882_RS0103640, WP_041203830.1, F882_RS0118870

Subsystem: Sphingolipid metabolism